Glycerolipid metabolism in Prevotella disiens (metagenomic species pangenome msp_1412)
Subsystem of Gut microbiome atlas model msp_1412, a genome-scale metabolic model of Prevotella disiens (metagenomic species pangenome msp_1412). It holds 7 reactions.
The model file names no subsystems; reactions are grouped by the subsystem or pathway that their identifiers have in BiGG, VMH, KEGG or MetaCyc, so a group may be only a fragment of its pathway.

1. Glycerol:NAD+ oxidoreductase, EC 1.1.1.1, 1.1.1.2, 1.1.1.21, 1.1.1.72
   NADH + H+ + D-Glyceraldehyde → NAD + Glycerol  (cytosol)

2. Glycerol:NADP+ oxidoreductase, EC 1.1.1.1, 1.1.1.2, 1.1.1.21, 1.1.1.72
   NADPH + H+ + D-Glyceraldehyde → NADP + Glycerol  (cytosol)

3. acyl-CoA:sn-glycerol-3-phosphate 1-O-acyltransferase, EC 2.3.1.15
   Glycerol-3-phosphate + Acyl-CoA → CoA + 1-Acyl-sn-glycerol 3-phosphate  (cytosol)

4. 1-acylglycerol-3-phosphate O-acyltransferase, EC 2.3.1.51
   1-Acyl-sn-glycerol 3-phosphate + Acyl-CoA → CoA + 1,2-diacyl-sn-glycerol 3-phosphate  (cytosol)

5. Phosphatidylglycerol:membrane-derived-oligosaccharide-D-glucose, EC 2.7.8.20
   Phosphatidylglycerol + Diglucosyl-diacylglycerol ⇌ 1,2-Diacyl-sn-glycerol + Glycerophosphoglycoglycerolipid  (cytosol)

6. ATP:1,2-diacylglycerol 3-phosphotransferase, EC 2.7.1.107
   ATP + 1,2-Diacyl-sn-glycerol → ADP + 1,2-diacyl-sn-glycerol 3-phosphate  (cytosol)

7. 1,2-Diacyl-sn-glycerol acylhydrolase, EC 3.1.1.3, 3.1.1.79
   H2O + 1,2-Diacyl-sn-glycerol → Carboxylic acid + H+ + Glyceride  (cytosol)